blankName (saracardoso/Metabolic_Models): Pool reactions
Organism: Homo sapiens
25 reactions and 19 genes.

- 1-acylglycerol-VLDL pool + H2O → glycerol + fatty acid-VLDL pool in the cytosol. MAR00010 (EC 3.1.1.23), encoded by MGLL or ABHD12 or ABHD6. KEGG R01351. Closed in the default model.
- 0.5 fatty acid-chylomicron pool + 0.5 fatty acid-VLDL pool → fatty acid-uptake pool in the extracellular. MAR00011, no gene assigned. Closed in the default model.
- fatty acid-uptake pool → 0.0001 (10Z)-heptadecenoic acid + 0.0001 (11Z,14Z)-eicosadienoic acid + 0.0001 (11Z,14Z,17Z)-eicosatrienoic acid + 0.0001 (13Z)-eicosenoic acid + 0.0001 (13Z)-octadecenoic acid + 0.0001 (13Z,16Z)-docosadienoic acid + 0.0001 (4Z,7Z,10Z,13Z,16Z)-DPA + 0.0001 (6Z,9Z)-octadecadienoic acid + 0.0001 (6Z,9Z,12Z,15Z,18Z)-TPA + 0.0001 (6Z,9Z,12Z,15Z,18Z,21Z)-THA + 0.0001 (7Z)-octadecenoic acid + 0.0001 (7Z)-tetradecenoic acid + 0.0001 (9E)-tetradecenoic acid + 0.0001 (9Z,12Z,15Z,18Z)-TTA + 0.0001 (9Z,12Z,15Z,18Z,21Z)-TPA + 0.0001 10,13,16,19-docosatetraenoic acid + 0.0001 10,13,16-docosatriynoic acid + 0.0001 12,15,18,21-tetracosatetraenoic acid + 0.0001 13,16,19-docosatrienoic acid + 0.0001 7-palmitoleic acid + 0.0001 8,11-eicosadienoic acid + 0.0001 9-eicosenoic acid + 0.0001 9-heptadecylenic acid + 0.0001 adrenic acid + 0.0082 arachidonate + 0.0001 behenic acid + 0.0001 cerotic acid + 0.0001 cis-cetoleic acid + 0.0001 cis-erucic acid + 0.0001 cis-gondoic acid + 0.0001 cis-vaccenic acid + 0.0041 DHA + 0.002 dihomo-gamma-linolenate + 0.0001 DPA + 0.0001 eicosanoate + 0.0001 elaidate + 0.001 EPA + 0.0001 gamma-linolenate + 0.0001 henicosanoic acid + 0.0001 lauric acid + 0.0001 lignocerate + 0.1535 linoleate + 0.0092 linolenate + 0.0001 margaric acid + 0.0001 mead acid + 0.0338 myristic acid + 0.0001 nervonic acid + 0.0001 nonadecylic acid + 0.3837 oleate + 0.0001 omega-3-arachidonic acid + 0.3015 palmitate + 0.0522 palmitolate + 0.0001 pentadecylic acid + 0.0001 physeteric acid + 0.046 stearate + 0.0001 stearidonic acid + 0.0001 tricosanoic acid + 0.0001 tridecylic acid + 0.0001 ximenic acid in the extracellular. MAR00012, no gene assigned. Closed in the default model.
- HDL → 20 cholesterol + 160 cholesterol-ester pool + HDL remnant in the extracellular. MAR00013 (EC 3.1.1.34), encoded by LPL.
- LDL → 680 cholesterol + 1515 cholesterol-ester pool + LDL remnant in the extracellular. MAR00014 (EC 3.1.1.34), encoded by LPL.
- 2 bile-PC pool + PC-LD pool + PE-LD pool → phospholipids extracellular pool in the extracellular. MAR00477, no gene assigned. Closed in the default model.
- 4(R)-hydroxy-dodec-(6Z)-enoate + CoA → (2E)-dodecenoyl-CoA + H+ + O2 in the mitochondria. MAR01185, no gene assigned.
- 4(S)-hydroxy-dodec-(6Z)-enoate + CoA → (2E)-dodecenoyl-CoA + H+ + O2 in the mitochondria. MAR01227, no gene assigned.
- HDL remnant → 2 apoA1 + 30 H+ + 90 PC-LD pool + 25 PE-LD pool + 30 PS-LD pool + 75 SM pool in the lysosome. MAR05233, no gene assigned. Closed in the default model.
- 2 apoA1 + 20 cholesterol + 160 cholesterol-ester pool + 30 H+ + 90 PC-LD pool + 25 PE-LD pool + 30 PS-LD pool + 75 SM pool → HDL in the endoplasmic reticulum. MAR05234, no gene assigned. Closed in the default model.
- LDL remnant → 25 2-lysolecithin pool + apoB100 + 110 CDP-diacylglycerol-LD-PI pool + 220 H+ + 425 PC-LD pool + 30 PE-LD pool + 160 SM pool in the lysosome. MAR05238, no gene assigned.
- 25 2-lysolecithin pool + apoB100 + 110 CDP-diacylglycerol-LD-PI pool + 680 cholesterol + 1515 cholesterol-ester pool + 220 H+ + 425 PC-LD pool + 30 PE-LD pool + 160 SM pool → LDL in the endoplasmic reticulum. MAR05239, no gene assigned. Closed in the default model.
- VLDL remnant → 165 2-lysolecithin pool + apoB100 + 7 apoE + 500 cholesterol + 1645 cholesterol-ester pool + H+ + 2165 PC-LD pool + 185 PE-LD pool + PI pool + 755 SM pool in the lysosome. MAR05243, no gene assigned.
- cholesterol-ester pool ⇌ 0.0004 cholesterol-ester-10,13,16,19-docosa + 0.0004 cholesterol-ester-10,13,16-docosa + 0.0004 cholesterol-ester-10-hepta + 0.0004 cholesterol-ester-11,14,17-eico + 0.0004 cholesterol-ester-11,14-eicosa + 0.0004 cholesterol-ester-11-docose + 0.0004 cholesterol-ester-11-eico + 0.0004 cholesterol-ester-12,15,18,21-tetracosa + 0.0004 cholesterol-ester-13,16,19-doco + 0.0004 cholesterol-ester-13,16-docosa + 0.0004 cholesterol-ester-13-docose + 0.0004 cholesterol-ester-13-eicose + 0.0004 cholesterol-ester-13-octade + 0.0004 cholesterol-ester-15-tetra + 0.0278 cholesterol-ester-4,7,10,13,16,19-doco + 0.0038 cholesterol-ester-4,7,10,13,16-docosa + 0.0116 cholesterol-ester-5,8,11,14,17-eico + 0.0004 cholesterol-ester-5,8,11-eico + 0.0004 cholesterol-ester-5-tetra + 0.0004 cholesterol-ester-6,9,12,15,18,21-tetra + 0.0004 cholesterol-ester-6,9,12,15,18-tetraco + 0.0025 cholesterol-ester-6,9,12,15-octa + 0.0004 cholesterol-ester-6,9-octa + 0.0059 cholesterol-ester-7,10,13,16,19-docosa + 0.0014 cholesterol-ester-7,10,13,16-docosa + 0.0004 cholesterol-ester-7-hexa + 0.0004 cholesterol-ester-7-octade + 0.0004 cholesterol-ester-7-tetrade + 0.0115 cholesterol-ester-8,11,14,17-eico + 0.0004 cholesterol-ester-8,11-eico + 0.0004 cholesterol-ester-9,12,15,18,21-tetra + 0.0004 cholesterol-ester-9,12,15,18-tetraco + 0.0004 cholesterol-ester-9-eicose + 0.0004 cholesterol-ester-9-heptade + 0.0004 cholesterol-ester-9-octa + 0.0004 cholesterol-ester-9-tetrade + 0.1083 cholesterol-ester-arach + 0.025 cholesterol-ester-cis-vac + 0.0215 cholesterol-ester-dihomo-gamma + 0.0004 cholesterol-ester-docosa + 0.0004 cholesterol-ester-eico + 0.0029 cholesterol-ester-gamma-lin + 0.0004 cholesterol-ester-heneico + 0.0004 cholesterol-ester-hepta + 0.0004 cholesterol-ester-hexacosa + 0.0004 cholesterol-ester-hexecose + 0.0004 cholesterol-ester-laur + 0.1915 cholesterol-ester-lin + 0.0084 cholesterol-ester-linolen + 0.0133 cholesterol-ester-myrist + 0.0004 cholesterol-ester-nanode + 0.1545 cholesterol-ester-ol + 0.222 cholesterol-ester-palm + 0.0219 cholesterol-ester-palmn + 0.0004 cholesterol-ester-penta + 0.1498 cholesterol-ester-stea + 0.0004 cholesterol-ester-tetraco + 0.0004 cholesterol-ester-trico + 0.0004 cholesterol-ester-tridec in the lysosome. cholesterol-ester pool formation and breakdown, no gene assigned.
- 165 2-lysolecithin pool + apoB100 + 7 apoE + 500 cholesterol + 1645 cholesterol-ester pool + H+ + 2165 PC-LD pool + 185 PE-LD pool + PI pool + 755 SM pool + 10385 TAG-VLDL pool → VLDL in the endoplasmic reticulum. MAR05244, no gene assigned. Closed in the default model.
- chylomicron remnant → 2-lysolecithin pool + apoB48 + apoE + 2 cholesterol + 3 cholesterol-ester pool + 2 H+ + PC-LD pool + PE-LD pool + PI pool + PS-LD pool + SM pool + 90 TAG-chylomicron pool in the lysosome. MAR05247, no gene assigned.
- TAG-extraction → 0.5 TAG-chylomicron pool + 0.5 TAG-VLDL pool in the extracellular. MAR09022, no gene assigned.
- 1-acylglycerol-3P pool → 0.0004 1-acylglycerol-3P-10,13,16,19-doco + 0.0004 1-acylglycerol-3P-10,13,16-docosa + 0.0004 1-acylglycerol-3P-10-heptade + 0.0004 1-acylglycerol-3P-11,14,17-eico + 0.0004 1-acylglycerol-3P-11,14-eicosa + 0.0004 1-acylglycerol-3P-11-docose + 0.0004 1-acylglycerol-3P-11-eico + 0.0004 1-acylglycerol-3P-12,15,18,21-tetra + 0.0004 1-acylglycerol-3P-13,16,19-doco + 0.0004 1-acylglycerol-3P-13,16-docosa + 0.0004 1-acylglycerol-3P-13-docose + 0.0004 1-acylglycerol-3P-13-eicose + 0.0004 1-acylglycerol-3P-13-octade + 0.0004 1-acylglycerol-3P-15-tetra + 0.0278 1-acylglycerol-3P-4,7,10,13,16,19-doco + 0.0038 1-acylglycerol-3P-4,7,10,13,16-docosa + 0.0116 1-acylglycerol-3P-5,8,11,14,17-eico + 0.0004 1-acylglycerol-3P-5,8,11-eico + 0.0004 1-acylglycerol-3P-5-tetrade + 0.0004 1-acylglycerol-3P-6,9,12,15,18,21-tetra + 0.0004 1-acylglycerol-3P-6,9,12,15,18-tetraco + 0.0025 1-acylglycerol-3P-6,9,12,15-octa + 0.0004 1-acylglycerol-3P-6,9-octa + 0.0059 1-acylglycerol-3P-7,10,13,16,19-docosa + 0.0014 1-acylglycerol-3P-7,10,13,16-docosa + 0.0004 1-acylglycerol-3P-7-hexade + 0.0004 1-acylglycerol-3P-7-octade + 0.0004 1-acylglycerol-3P-7-tetrade + 0.0115 1-acylglycerol-3P-8,11,14,17-eico + 0.0004 1-acylglycerol-3P-8,11-eico + 0.0004 1-acylglycerol-3P-9,12,15,18,21-tetra + 0.0004 1-acylglycerol-3P-9,12,15,18-tetraco + 0.0004 1-acylglycerol-3P-9-eicose + 0.0004 1-acylglycerol-3P-9-heptade + 0.0004 1-acylglycerol-3P-9-octade + 0.0004 1-acylglycerol-3P-9-tetrade + 0.1083 1-acylglycerol-3P-arach + 0.025 1-acylglycerol-3P-cis-vac + 0.0215 1-acylglycerol-3P-dihomo-gamma + 0.0004 1-acylglycerol-3P-docosa + 0.0004 1-acylglycerol-3P-eico + 0.0029 1-acylglycerol-3P-gamma-lin + 0.0004 1-acylglycerol-3P-heneico + 0.0004 1-acylglycerol-3P-heptade + 0.0004 1-acylglycerol-3P-hexacosa + 0.0004 1-acylglycerol-3P-hexecose + 0.0004 1-acylglycerol-3P-laur + 0.1915 1-acylglycerol-3P-lin + 0.0084 1-acylglycerol-3P-linolen + 0.0133 1-acylglycerol-3P-myrist + 0.0004 1-acylglycerol-3P-nanode + 0.1545 1-acylglycerol-3P-ol + 0.222 1-acylglycerol-3P-palm + 0.0219 1-acylglycerol-3P-palmn + 0.0004 1-acylglycerol-3P-pentade + 0.1498 1-acylglycerol-3P-stea + 0.0004 1-acylglycerol-3P-tetraco + 0.0004 1-acylglycerol-3P-trico + 0.0004 1-acylglycerol-3P-tridec in the cytosol. 1-acylglycerol-3-phosphate pool formation and breakdown, no gene assigned. Closed in the default model.
- 0.0001 1-acylglycerol-3P-10,13,16,19-doco + 0.0001 1-acylglycerol-3P-10,13,16-docosa + 0.0001 1-acylglycerol-3P-10-heptade + 0.0001 1-acylglycerol-3P-11,14,17-eico + 0.0001 1-acylglycerol-3P-11,14-eicosa + 0.0001 1-acylglycerol-3P-11-docose + 0.0001 1-acylglycerol-3P-11-eico + 0.0001 1-acylglycerol-3P-12,15,18,21-tetra + 0.0001 1-acylglycerol-3P-13,16,19-doco + 0.0001 1-acylglycerol-3P-13,16-docosa + 0.0001 1-acylglycerol-3P-13-docose + 0.0001 1-acylglycerol-3P-13-eicose + 0.0001 1-acylglycerol-3P-13-octade + 0.0001 1-acylglycerol-3P-15-tetra + 0.0081 1-acylglycerol-3P-4,7,10,13,16,19-doco + 0.0016 1-acylglycerol-3P-4,7,10,13,16-docosa + 0.0003 1-acylglycerol-3P-5,8,11,14,17-eico + 0.0001 1-acylglycerol-3P-5,8,11-eico + 0.0001 1-acylglycerol-3P-5-tetrade + 0.0001 1-acylglycerol-3P-6,9,12,15,18,21-tetra + 0.0001 1-acylglycerol-3P-6,9,12,15,18-tetraco + 0.0025 1-acylglycerol-3P-6,9,12,15-octa + 0.0001 1-acylglycerol-3P-6,9-octa + 0.0018 1-acylglycerol-3P-7,10,13,16,19-docosa + 0.0032 1-acylglycerol-3P-7,10,13,16-docosa + 0.0229 1-acylglycerol-3P-7-hexade + 0.0001 1-acylglycerol-3P-7-octade + 0.0001 1-acylglycerol-3P-7-tetrade + 0.0001 1-acylglycerol-3P-8,11,14,17-eico + 0.0001 1-acylglycerol-3P-8,11-eico + 0.0001 1-acylglycerol-3P-9,12,15,18,21-tetra + 0.0001 1-acylglycerol-3P-9,12,15,18-tetraco + 0.0001 1-acylglycerol-3P-9-eicose + 0.0001 1-acylglycerol-3P-9-heptade + 0.0001 1-acylglycerol-3P-9-octade + 0.0001 1-acylglycerol-3P-9-tetrade + 0.0521 1-acylglycerol-3P-arach + 0.0217 1-acylglycerol-3P-cis-vac + 0.0023 1-acylglycerol-3P-dihomo-gamma + 0.0001 1-acylglycerol-3P-docosa + 0.0001 1-acylglycerol-3P-eico + 0.003 1-acylglycerol-3P-gamma-lin + 0.0001 1-acylglycerol-3P-heneico + 0.0001 1-acylglycerol-3P-heptade + 0.0001 1-acylglycerol-3P-hexacosa + 0.0001 1-acylglycerol-3P-hexecose + 0.0001 1-acylglycerol-3P-laur + 0.281 1-acylglycerol-3P-lin + 0.0119 1-acylglycerol-3P-linolen + 0.0024 1-acylglycerol-3P-myrist + 0.0001 1-acylglycerol-3P-nanode + 0.4226 1-acylglycerol-3P-ol + 0.12 1-acylglycerol-3P-palm + 0.0001 1-acylglycerol-3P-palmn + 0.0001 1-acylglycerol-3P-pentade + 0.0384 1-acylglycerol-3P-stea + 0.0001 1-acylglycerol-3P-tetraco + 0.0001 1-acylglycerol-3P-trico + 0.0001 1-acylglycerol-3P-tridec → 1-acylglycerol-3P-bile-PC pool in the cytosol. MAR00561, no gene assigned. PMID 3111757. Closed in the default model.
- acyl-CoA pool → 0.0004 (10Z)-heptadecenoyl-CoA + 0.0004 (11Z)-docosenoyl-CoA + 0.0004 (11Z)-eicosenoyl-CoA + 0.0004 (11Z,14Z)-eicosadienoyl-CoA + 0.0004 (11Z,14Z,17Z)-eicosatrienoyl-CoA + 0.0004 (13Z)-docosenoyl-CoA + 0.0004 (13Z)-eicosenoyl-CoA + 0.0004 (13Z)-octadecenoyl-CoA + 0.0004 (13Z,16Z)-docosadienoyl-CoA + 0.0004 (15Z)-tetracosenoyl-CoA + 0.0038 (4Z,7Z,10Z,13Z,16Z)-docosapentaenoyl-CoA + 0.0278 (4Z,7Z,10Z,13Z,16Z,19Z)-docosahexaenoyl-CoA + 0.0004 (5Z,8Z,11Z)-eicosatrienoyl-CoA + 0.0116 (5Z,8Z,11Z,14Z,17Z)-eicosapentaenoyl-CoA + 0.0004 (6Z,9Z)-octadecadienoyl-CoA + 0.0025 (6Z,9Z,12Z,15Z)-octadecatetraenoyl-CoA + 0.0004 (6Z,9Z,12Z,15Z,18Z)-tetracosapentaenoyl-CoA + 0.0004 (6Z,9Z,12Z,15Z,18Z,21Z)-tetracosahexaenoyl-CoA + 0.0004 (7Z)-octadecenoyl-CoA + 0.0004 (7Z)-tetradecenoyl-CoA + 0.0014 (7Z,10Z,13Z,16Z)-docosatetraenoyl-CoA + 0.0059 (7Z,10Z,13Z,16Z,19Z)-docosapentaenoyl-CoA + 0.0004 (8Z,11Z)-eicosadienoyl-CoA + 0.0115 (8Z,11Z,14Z,17Z)-eicosatetraenoyl-CoA + 0.0004 (9E)-octadecenoyl-CoA + 0.0004 (9E)-tetradecenoyl-CoA + 0.0004 (9Z,12Z,15Z,18Z)-tetracosatetraenoyl-CoA + 0.0004 (9Z,12Z,15Z,18Z,21Z)-tetracosapentaenoyl-CoA + 0.0004 10,13,16,19-docosatetraenoyl-CoA + 0.0004 10,13,16-docosatrienoyl-CoA + 0.0004 12,15,18,21-tetracosatetraenoyl-CoA + 0.0004 13,16,19-docosatrienoyl-CoA + 0.0004 5-tetradecenoyl-CoA + 0.0004 7-hexadecenoyl-CoA + 0.0004 9-eicosenoyl-CoA + 0.0004 9-heptadecenoyl-CoA + 0.1083 arachidonyl-CoA + 0.025 cis-vaccenoyl-CoA + 0.0215 dihomo-gamma-linolenoyl-CoA + 0.0004 docosanoyl-CoA + 0.0004 eicosanoyl-CoA + 0.0029 gamma-linolenoyl-CoA + 0.0004 heneicosanoyl-CoA + 0.0004 heptadecanoyl-CoA + 0.0004 hexacosanoyl-CoA + 0.0004 hexacosenoyl-CoA + 0.0004 lauroyl-CoA + 0.0084 linolenoyl-CoA + 0.1915 linoleoyl-CoA + 0.0133 myristoyl-CoA + 0.0004 nonadecanoyl-CoA + 0.1545 oleoyl-CoA + 0.0219 palmitoleoyl-CoA + 0.222 palmitoyl-CoA + 0.0004 pentadecanoyl-CoA + 0.1498 stearoyl-CoA + 0.0004 tetracosanoyl-CoA + 0.0004 tricosanoyl-CoA + 0.0004 tridecanoyl-CoA in the cytosol. acyl-CoA pool formation and breakdown, no gene assigned. Closed in the default model.
- 0.0001 (10Z)-heptadecenoyl-CoA + 0.0001 (11Z)-docosenoyl-CoA + 0.0001 (11Z)-eicosenoyl-CoA + 0.0001 (11Z,14Z)-eicosadienoyl-CoA + 0.0001 (11Z,14Z,17Z)-eicosatrienoyl-CoA + 0.0001 (13Z)-docosenoyl-CoA + 0.0001 (13Z)-eicosenoyl-CoA + 0.0001 (13Z)-octadecenoyl-CoA + 0.0001 (13Z,16Z)-docosadienoyl-CoA + 0.0001 (15Z)-tetracosenoyl-CoA + 0.0016 (4Z,7Z,10Z,13Z,16Z)-docosapentaenoyl-CoA + 0.0081 (4Z,7Z,10Z,13Z,16Z,19Z)-docosahexaenoyl-CoA + 0.0001 (5Z,8Z,11Z)-eicosatrienoyl-CoA + 0.0003 (5Z,8Z,11Z,14Z,17Z)-eicosapentaenoyl-CoA + 0.0001 (6Z,9Z)-octadecadienoyl-CoA + 0.0025 (6Z,9Z,12Z,15Z)-octadecatetraenoyl-CoA + 0.0001 (6Z,9Z,12Z,15Z,18Z)-tetracosapentaenoyl-CoA + 0.0001 (6Z,9Z,12Z,15Z,18Z,21Z)-tetracosahexaenoyl-CoA + 0.0001 (7Z)-octadecenoyl-CoA + 0.0001 (7Z)-tetradecenoyl-CoA + 0.0032 (7Z,10Z,13Z,16Z)-docosatetraenoyl-CoA + 0.0018 (7Z,10Z,13Z,16Z,19Z)-docosapentaenoyl-CoA + 0.0001 (8Z,11Z)-eicosadienoyl-CoA + 0.0001 (8Z,11Z,14Z,17Z)-eicosatetraenoyl-CoA + 0.0001 (9E)-octadecenoyl-CoA + 0.0001 (9E)-tetradecenoyl-CoA + 0.0001 (9Z,12Z,15Z,18Z)-tetracosatetraenoyl-CoA + 0.0001 (9Z,12Z,15Z,18Z,21Z)-tetracosapentaenoyl-CoA + 0.0001 10,13,16,19-docosatetraenoyl-CoA + 0.0001 10,13,16-docosatrienoyl-CoA + 0.0001 12,15,18,21-tetracosatetraenoyl-CoA + 0.0001 13,16,19-docosatrienoyl-CoA + 0.0001 5-tetradecenoyl-CoA + 0.0229 7-hexadecenoyl-CoA + 0.0001 9-eicosenoyl-CoA + 0.0001 9-heptadecenoyl-CoA + 0.0521 arachidonyl-CoA + 0.0217 cis-vaccenoyl-CoA + 0.0023 dihomo-gamma-linolenoyl-CoA + 0.0001 docosanoyl-CoA + 0.0001 eicosanoyl-CoA + 0.003 gamma-linolenoyl-CoA + 0.0001 heneicosanoyl-CoA + 0.0001 heptadecanoyl-CoA + 0.0001 hexacosanoyl-CoA + 0.0001 hexacosenoyl-CoA + 0.0001 lauroyl-CoA + 0.0119 linolenoyl-CoA + 0.281 linoleoyl-CoA + 0.0024 myristoyl-CoA + 0.0001 nonadecanoyl-CoA + 0.4226 oleoyl-CoA + 0.0001 palmitoleoyl-CoA + 0.12 palmitoyl-CoA + 0.0001 pentadecanoyl-CoA + 0.0384 stearoyl-CoA + 0.0001 tetracosanoyl-CoA + 0.0001 tricosanoyl-CoA + 0.0001 tridecanoyl-CoA → acyl-CoA-bile-PC pool in the cytosol. MAR00553, no gene assigned. PMID 3111757. Closed in the default model.
- cholesterol-ester pool ⇌ 0.0004 cholesterol-ester-10,13,16,19-docosa + 0.0004 cholesterol-ester-10,13,16-docosa + 0.0004 cholesterol-ester-10-hepta + 0.0004 cholesterol-ester-11,14,17-eico + 0.0004 cholesterol-ester-11,14-eicosa + 0.0004 cholesterol-ester-11-docose + 0.0004 cholesterol-ester-11-eico + 0.0004 cholesterol-ester-12,15,18,21-tetracosa + 0.0004 cholesterol-ester-13,16,19-doco + 0.0004 cholesterol-ester-13,16-docosa + 0.0004 cholesterol-ester-13-docose + 0.0004 cholesterol-ester-13-eicose + 0.0004 cholesterol-ester-13-octade + 0.0004 cholesterol-ester-15-tetra + 0.0278 cholesterol-ester-4,7,10,13,16,19-doco + 0.0038 cholesterol-ester-4,7,10,13,16-docosa + 0.0116 cholesterol-ester-5,8,11,14,17-eico + 0.0004 cholesterol-ester-5,8,11-eico + 0.0004 cholesterol-ester-5-tetra + 0.0004 cholesterol-ester-6,9,12,15,18,21-tetra + 0.0004 cholesterol-ester-6,9,12,15,18-tetraco + 0.0025 cholesterol-ester-6,9,12,15-octa + 0.0004 cholesterol-ester-6,9-octa + 0.0059 cholesterol-ester-7,10,13,16,19-docosa + 0.0014 cholesterol-ester-7,10,13,16-docosa + 0.0004 cholesterol-ester-7-hexa + 0.0004 cholesterol-ester-7-octade + 0.0004 cholesterol-ester-7-tetrade + 0.0115 cholesterol-ester-8,11,14,17-eico + 0.0004 cholesterol-ester-8,11-eico + 0.0004 cholesterol-ester-9,12,15,18,21-tetra + 0.0004 cholesterol-ester-9,12,15,18-tetraco + 0.0004 cholesterol-ester-9-eicose + 0.0004 cholesterol-ester-9-heptade + 0.0004 cholesterol-ester-9-octa + 0.0004 cholesterol-ester-9-tetrade + 0.1083 cholesterol-ester-arach + 0.025 cholesterol-ester-cis-vac + 0.0215 cholesterol-ester-dihomo-gamma + 0.0004 cholesterol-ester-docosa + 0.0004 cholesterol-ester-eico + 0.0029 cholesterol-ester-gamma-lin + 0.0004 cholesterol-ester-heneico + 0.0004 cholesterol-ester-hepta + 0.0004 cholesterol-ester-hexacosa + 0.0004 cholesterol-ester-hexecose + 0.0004 cholesterol-ester-laur + 0.1915 cholesterol-ester-lin + 0.0084 cholesterol-ester-linolen + 0.0133 cholesterol-ester-myrist + 0.0004 cholesterol-ester-nanode + 0.1545 cholesterol-ester-ol + 0.222 cholesterol-ester-palm + 0.0219 cholesterol-ester-palmn + 0.0004 cholesterol-ester-penta + 0.1498 cholesterol-ester-stea + 0.0004 cholesterol-ester-tetraco + 0.0004 cholesterol-ester-trico + 0.0004 cholesterol-ester-tridec in the endoplasmic reticulum. cholesterol-ester pool formation and breakdown, no gene assigned.
- 0.19 1,2-diacylglycerol-LD-TAG pool + 0.0014 1-acyl-PE pool + 0.0024 1-radyl-2-acyl-sn-glycero-3-phosphocholine + 0.0006 2-lysolecithin pool + 0.005 cholesterol + 0.34 cholesterol-ester pool + 0.0008 O-1-alk-1-enyl-2-acyl-sn-glycero-3-phosphoethanolamine + 0.0092 PC-LD pool + 0.0034 PE-LD pool + 0.0016 PI pool + 0.0002 PS-LD pool + 0.0004 SM pool + 0.44 TAG-LD pool + 0.005 fatty acid pool → lipid droplet in the cytosol. MAR00031, encoded by PLIN3 or FITM1 or PLIN2 or PLIN1 or PLIN4 or BSCL2 or CIDEA or FITM2. Closed in the default model.
- lipid droplet → 0.19 1,2-diacylglycerol-LD-TAG pool + 0.0014 1-acyl-PE pool + 0.0024 1-radyl-2-acyl-sn-glycero-3-phosphocholine + 0.0006 2-lysolecithin pool + 0.005 cholesterol + 0.34 cholesterol-ester pool + 0.0008 O-1-alk-1-enyl-2-acyl-sn-glycero-3-phosphoethanolamine + 0.0092 PC-LD pool + 0.0034 PE-LD pool + 0.0016 PI pool + 0.0002 PS-LD pool + 0.0004 SM pool + 0.44 TAG-LD pool + 0.005 fatty acid pool in the cytosol. MAR00032, encoded by PRKACA or PRKACB or PRKACG or FABP4 or PPP1CA or PPP1CC or PPP1CB. Closed in the default model.
- fatty acid pool → 0.0004 (10Z)-heptadecenoic acid + 0.0004 (11Z,14Z)-eicosadienoic acid + 0.0004 (11Z,14Z,17Z)-eicosatrienoic acid + 0.0004 (13Z)-eicosenoic acid + 0.0004 (13Z)-octadecenoic acid + 0.0004 (13Z,16Z)-docosadienoic acid + 0.0038 (4Z,7Z,10Z,13Z,16Z)-DPA + 0.0004 (6Z,9Z)-octadecadienoic acid + 0.0004 (6Z,9Z,12Z,15Z,18Z)-TPA + 0.0004 (6Z,9Z,12Z,15Z,18Z,21Z)-THA + 0.0004 (7Z)-octadecenoic acid + 0.0004 (7Z)-tetradecenoic acid + 0.0004 (9E)-tetradecenoic acid + 0.0004 (9Z,12Z,15Z,18Z)-TTA + 0.0004 (9Z,12Z,15Z,18Z,21Z)-TPA + 0.0004 10,13,16,19-docosatetraenoic acid + 0.0004 10,13,16-docosatriynoic acid + 0.0004 12,15,18,21-tetracosatetraenoic acid + 0.0004 13,16,19-docosatrienoic acid + 0.0004 7-palmitoleic acid + 0.0004 8,11-eicosadienoic acid + 0.0004 9-eicosenoic acid + 0.0004 9-heptadecylenic acid + 0.0014 adrenic acid + 0.1083 arachidonate + 0.0004 behenic acid + 0.0004 cerotic acid + 0.0004 cis-cetoleic acid + 0.0004 cis-erucic acid + 0.0004 cis-gondoic acid + 0.025 cis-vaccenic acid + 0.0278 DHA + 0.0215 dihomo-gamma-linolenate + 0.0059 DPA + 0.0004 eicosanoate + 0.0004 elaidate + 0.0116 EPA + 0.0029 gamma-linolenate + 0.0004 henicosanoic acid + 0.0004 lauric acid + 0.0004 lignocerate + 0.1915 linoleate + 0.0084 linolenate + 0.0004 margaric acid + 0.0004 mead acid + 0.0133 myristic acid + 0.0004 nervonic acid + 0.0004 nonadecylic acid + 0.1545 oleate + 0.0115 omega-3-arachidonic acid + 0.222 palmitate + 0.0219 palmitolate + 0.0004 pentadecylic acid + 0.0004 physeteric acid + 0.1498 stearate + 0.0025 stearidonic acid + 0.0004 tricosanoic acid + 0.0004 tridecylic acid + 0.0004 ximenic acid in the cytosol. Fatty acid pool formation and breakdown, no gene assigned. Closed in the default model.